Pentose and glucuronate interconversions in Helicobacter pylori GAM80Ai
Subsystem of AGORA2 Helicobacter pylori GAM80Ai, a genome-scale metabolic model of Helicobacter pylori GAM80Ai, version 2.01. It holds 5 reactions and 6 genes.
Reactions are grouped by the subsystem they have in other AGORA2 strains.

reaction | equation | compartment | EC | gene rule | PMID
L-arabinose isomerase | L-arabinose ⇌ L-Ribulose | cytoplasm | 5.3.1.4 | HMPREF1426_RS04610 | -
2-dehydro-3-deoxygluconokinase | 2-Dehydro-3-deoxy-D-gluconate + ATP → 2-Dehydro-3-deoxy-D-gluconate 6-phosphate + ADP + proton | cytoplasm | 2.7.1.178, 2.7.1.45 | HMPREF1426_RS02500 | -
D ribose aldose ketose isomerase | D-ribose ⇌ D-ribulose | cytoplasm | - | HMPREF1426_RS10100 | -
L-ribulose-5-phosphate 3-epimerase | L-Ribulose 5-phosphate ⇌ L-Xylulose 5-phosphate | cytoplasm | - | 1159054.3.857_38.peg | -
xylose isomerase | aldehydo-D-xylose ⇌ D-xylulose | cytoplasm | 5.3.1.5 | WP_000957620.1 or HMPREF1426_RS02890 | -